# Cardiolipin Biosynthesis CL(18:1(9Z)/18:2(9Z,12Z)/16:0/20:4(5Z,8Z,11Z,14Z)) (SMP0652979)

Organism: Rattus norvegicus
Category: Metabolite Pathway / Metabolic
Propagated by homology from SMP0214790

## Description
Cardiolipin (CL) is an important component of the inner mitochondrial membrane where it constitutes about 20% of the total lipid composition. It is essential for the optimal function of numerous enzymes that are involved in mitochondrial energy metabolism (Wikipedia). Cardiolipin biosynthesis occurs mainly in the mitochondria, but there also exists an alternative synthesis route for CDP-diacylglycerol that takes place in the endoplasmic reticulum. This second route may supplement this pathway. All membrane-localized enzymes are coloured dark green in the image. First, dihydroxyacetone phosphate (or glycerone phosphate) from glycolysis is used by the cytosolic enzyme glycerol-3-phosphate dehydrogenase [NAD(+)] to synthesize sn-glycerol 3-phosphate. Second, the mitochondrial outer membrane enzyme glycerol-3-phosphate acyltransferase esterifies an acyl-group to the sn-1 position of sn-glycerol 3-phosphate to form 1-acyl-sn-glycerol 3-phosphate (lysophosphatidic acid or LPA). Third, the enzyme 1-acyl-sn-glycerol-3-phosphate acyltransferase converts LPA into phosphatidic acid (PA or 1,2-diacyl-sn-glycerol 3-phosphate) by esterifying an acyl-group to the sn-2 position of the glycerol backbone. PA is then transferred to the inner mitochondrial membrane to continue cardiolipin synthesis. Fourth, magnesium-dependent phosphatidate cytidylyltransferase catalyzes the conversion of PA into CDP-diacylglycerol. Fifth, CDP-diacylglycerol--glycerol-3-phosphate 3-phosphatidyltransferase synthesizes phosphatidylglycerophosphate (PGP). Sixth, phosphatidylglycerophosphatase and protein-tyrosine phosphatase dephosphorylates PGP to form phosphatidylglycerol (PG). Last, cardiolipin synthase catalyzes the synthesis of cardiolipin by transferring a phosphatidyl group from a second CDP-diacylglycerol to PG. It requires a divalent metal cation cofactor.

## References
PMID 15057822, PMID 22673903, PMID 15489334, PMID 15632090